One subsystem of MEint2297_SEED_model (joshamilton/Hamilton_acI_2017), a genome-scale metabolic model of an organism or community that the file does not name: 10 reactions and 8 genes.
The model file names no subsystems; reactions are grouped by the subsystem or pathway that their identifiers have in BiGG, VMH, KEGG or MetaCyc, so a group may be only a fragment of its pathway.

- ATP + PAN ⇌ 4-phosphopantothenate + ADP in the cytosol_0. ATP:pantothenate 4'-phosphotransferase (EC 2.7.1.33), encoded by MEint2297_CDS_1765 or MEint2297_CDS_2580.
- L-Cysteine + 4-phosphopantothenate + CTP → PPi + (R)-4'-Phosphopantothenoyl-L-cysteine + CMP in the cytosol_0. phosphopantothenate-cysteine ligase (EC 6.3.2.5), encoded by MEint2297_CDS_1382.
- H+ + (R)-4'-Phosphopantothenoyl-L-cysteine → CO2 + Phosphopantetheine in the cytosol_0. N-[(R)-4'-Phosphopantothenoyl]-L-cysteine carboxy-lyase (EC 4.1.1.36), encoded by MEint2297_CDS_1382 and MEint2297_CDS_1382.
- ATP + Phosphopantetheine ⇌ Dephospho-CoA + PPi in the cytosol_0. ATP:pantetheine-4'-phosphate adenylyltransferase (EC 2.7.7.3), encoded by MEint2297_CDS_1597.
- ATP + L-Cysteine + 4-phosphopantothenate → AMP + PPi + (R)-4'-Phosphopantothenoyl-L-cysteine in the cytosol_0. 4 Phosphopantothenate L cysteine ligase (EC 6.3.2.5), encoded by MEint2297_CDS_1382.
- apo-ACP + CoA ⇌ ACP + Adenosine 3-5-bisphosphate in the cytosol_0. CoA:apo-[acyl-carrier-protein] pantetheinephosphotransferase (EC 2.7.8.7), encoded by MEint2297_CDS_2173.
- H+ + ALCTT + NADPH ⇌ NADP + 2,3-Dihydroxy-isovalerate in the cytosol_0. 2,3-Dihydroxy-3-methylbutanoate:NADP+ oxidoreductase (isomerizing) (EC 1.1.1.86), encoded by MEint2297_CDS_1538.
- 2,3-Dihydroxy-isovalerate → 3-Methyl-2-oxobutanoate + H2O in the cytosol_0. 2,3-Dihydroxy-3-methylbutanoate hydro-lyase (EC 4.2.1.9), encoded by MEint2297_CDS_1541.
- 3-Methyl-2-oxobutanoate + H2O + 5-10-Methylenetetrahydrofolate ⇌ 2-Dehydropantoate + Tetrahydrofolate in the cytosol_0. 5,10-Methylenetetrahydrofolate:3-methyl-2-oxobutanoate (EC 2.1.2.11), encoded by MEint2297_CDS_2480.
- NADP + Pantoate ⇌ H+ + 2-Dehydropantoate + NADPH in the cytosol_0. Pantoate NADP 2 oxidoreductase (EC 1.1.1.169), encoded by MEint2297_CDS_1538.

Genes: MEint2297_CDS_1382, MEint2297_CDS_1541, MEint2297_CDS_1765, MEint2297_CDS_2580, MEint2297_CDS_2173, MEint2297_CDS_1538, MEint2297_CDS_2480, MEint2297_CDS_1597

Subsystem: Pantothenate and CoA biosynthesis